# Terpenoid backbone biosynthesis - Methylorubrum extorquens AM1
KEGG pathway mea00900
Organism: Methylorubrum extorquens AM1 (Prokaryotes > Bacteria > Alphaproteobacteria > Methylorubrum)
Derived from the reference map by orthology, which does not show that the pathway is active here.
Class: Metabolism > Metabolism of terpenoids and polyketides

Terpenoids, also known as isoprenoids, are a large class of natural products consisting of isoprene (C5) units. There are two biosynthetic pathways, the mevalonate pathway and the non-mevalonate pathway or the MEP/DOXP pathway, for the terpenoid building blocks: isopentenyl diphosphate (IPP) and dimethylallyl diphosphate (DMAPP). The action of prenyltransferases then generates higher-order building blocks: geranyl diphosphate (GPP), farsenyl diphosphate (FPP), and geranylgeranyl diphosphate (GGPP), which are the precursors of monoterpenoids (C10), sesquiterpenoids (C15), and diterpenoids (C20), respectively. Condensation of these building blocks gives rise to the precursors of sterols (C30) and carotenoids (C40). The MEP/DOXP pathway is absent in higher animals and fungi, but in green plants the MEP/DOXP and mevalonate pathways co-exist in separate cellular compartments. The MEP/DOXP pathway, operating in the plastids, is responsible for the formation of essential oil monoterpenes and linalyl acetate, some sesquiterpenes, diterpenes, and carotenoids and phytol. The mevalonate pathway, operating in the cytosol, gives rise to triterpenes, sterols, and most sesquiterpenes.

## C5 isoprenoid biosynthesis, non-mevalonate pathway (module M00096, partly present)
1) D-Glyceraldehyde 3-phosphate + Pyruvate <=> 1-Deoxy-D-xylulose 5-phosphate. Pyruvate + D-Glyceraldehyde 3-phosphate <=> 1-Deoxy-D-xylulose 5-phosphate + CO2 (R05636, EC 2.2.1.7). Catalysed by 1-deoxy-D-xylulose-5-phosphate synthase: dxs (Mex_1p1813), dxs (Mex_1p4706).
2) 1-Deoxy-D-xylulose 5-phosphate => 2-C-Methyl-D-erythritol 4-phosphate. 2-C-Methyl-D-erythritol 4-phosphate + NADP+ <=> 1-Deoxy-D-xylulose 5-phosphate + NADPH + H+ (R05688, EC 1.1.1.267). Catalysed by 1-deoxy-D-xylulose-5-phosphate reductoisomerase: dxr (Mex_1p2068).
3) 2-C-Methyl-D-erythritol 4-phosphate => 4-(Cytidine 5'-diphospho)-2-C-methyl-D-erythritol. 2-C-Methyl-D-erythritol 4-phosphate + CTP <=> 4-(Cytidine 5'-diphospho)-2-C-methyl-D-erythritol + Diphosphate (R05633, EC 2.7.7.60). Catalysed by 2-C-methyl-D-erythritol 4-phosphate cytidylyltransferase / 2-C-methyl-D-erythritol 2,4-cyclodiphosphate synthase: ispDF (Mex_1p3018).
4) 4-(Cytidine 5'-diphospho)-2-C-methyl-D-erythritol => 2-Phospho-4-(cytidine 5'-diphospho)-2-C-methyl-D-erythritol. 4-(Cytidine 5'-diphospho)-2-C-methyl-D-erythritol + ATP <=> 2-Phospho-4-(cytidine 5'-diphospho)-2-C-methyl-D-erythritol + ADP (R05634, EC 2.7.1.148). Catalysed by 4-diphosphocytidyl-2-C-methyl-D-erythritol kinase: ispE (Mex_1p3320).
5) 2-Phospho-4-(cytidine 5'-diphospho)-2-C-methyl-D-erythritol => 2-C-Methyl-D-erythritol 2,4-cyclodiphosphate. 2-Phospho-4-(cytidine 5'-diphospho)-2-C-methyl-D-erythritol <=> 2-C-Methyl-D-erythritol 2,4-cyclodiphosphate + CMP (R05637, EC 4.6.1.12). Catalysed by 2-C-methyl-D-erythritol 4-phosphate cytidylyltransferase / 2-C-methyl-D-erythritol 2,4-cyclodiphosphate synthase: ispDF.
6) 2-C-Methyl-D-erythritol 2,4-cyclodiphosphate => 1-Hydroxy-2-methyl-2-butenyl 4-diphosphate. 2-C-Methyl-D-erythritol 2,4-cyclodiphosphate + 2 Reduced ferredoxin <=> 1-Hydroxy-2-methyl-2-butenyl 4-diphosphate + H2O + 2 Oxidized ferredoxin (R08689, EC 1.17.7.1). Catalysed by (E)-4-hydroxy-3-methylbut-2-enyl-diphosphate synthase: gcpE (Mex_1p1490). Alternatively: 1-Hydroxy-2-methyl-2-butenyl 4-diphosphate + H2O + Oxidized flavodoxin <=> 2-C-Methyl-D-erythritol 2,4-cyclodiphosphate + Reduced flavodoxin (R10859, EC 1.17.7.3). Catalysed by (E)-4-hydroxy-3-methylbut-2-enyl-diphosphate synthase: gcpE.
7) 1-Hydroxy-2-methyl-2-butenyl 4-diphosphate => Isopentenyl diphosphate. 1-Hydroxy-2-methyl-2-butenyl 4-diphosphate + 2 Reduced ferredoxin + 2 H+ <=> Isopentenyl diphosphate + 2 Oxidized ferredoxin + H2O (R05884, EC 1.17.7.4). Catalysed by 4-hydroxy-3-methylbut-2-en-1-yl diphosphate reductase: ispH (Mex_1p2713).
8) Isopentenyl diphosphate <=> Dimethylallyl diphosphate. Reaction R01123. No gene is listed for this step.

## C10-C20 isoprenoid biosynthesis, bacteria (module M00364, partly present)
1) Dimethylallyl diphosphate + Isopentenyl diphosphate => Geranyl diphosphate. Dimethylallyl diphosphate + Isopentenyl diphosphate <=> Diphosphate + Geranyl diphosphate (R01658, EC 2.5.1.1). Catalysed by farnesyl diphosphate synthase: ispA (Mex_1p2496); geranylgeranyl diphosphate synthase, type II: crtE (Mex_1p2924).
2) Geranyl diphosphate + Isopentenyl diphosphate => trans,trans-Farnesyl diphosphate. Geranyl diphosphate + Isopentenyl diphosphate <=> Diphosphate + trans,trans-Farnesyl diphosphate (R02003, EC 2.5.1.10). Catalysed by farnesyl diphosphate synthase: ispA; geranylgeranyl diphosphate synthase, type II: crtE.
3) trans,trans-Farnesyl diphosphate + Isopentenyl diphosphate => Geranylgeranyl diphosphate. trans,trans-Farnesyl diphosphate + Isopentenyl diphosphate <=> Diphosphate + Geranylgeranyl diphosphate (R02061, EC 2.5.1.29). Catalysed by geranylgeranyl diphosphate synthase, type II: crtE.

## Further reactions
Acetyl-CoA <=> Acetoacetyl-CoA. 2 Acetyl-CoA <=> CoA + Acetoacetyl-CoA (R00238, EC 2.3.1.9). Catalysed by acetyl-CoA C-acetyltransferase: Mex_1p3455, phaA (Mex_1p3700).
1-Hydroxy-2-methyl-2-butenyl 4-diphosphate => Dimethylallyl diphosphate. Dimethylallyl diphosphate + 2 Oxidized ferredoxin + H2O <=> 1-Hydroxy-2-methyl-2-butenyl 4-diphosphate + 2 Reduced ferredoxin + 2 H+ (R08210, EC 1.17.7.4). Catalysed by 4-hydroxy-3-methylbut-2-en-1-yl diphosphate reductase: ispH.
trans,trans-Farnesyl diphosphate => di-trans,poly-cis-Undecaprenyl diphosphate. trans,trans-Farnesyl diphosphate + 8 Isopentenyl diphosphate <=> di-trans,poly-cis-Undecaprenyl diphosphate + 8 Diphosphate (R06447, EC 2.5.1.31). Catalysed by undecaprenyl diphosphate synthase: uppS (Mex_1p2070), uppS (Mex_1p4452).
trans,trans-Farnesyl diphosphate => all-trans-Octaprenyl diphosphate. trans,trans-Farnesyl diphosphate + 5 Isopentenyl diphosphate <=> all-trans-Octaprenyl diphosphate + 5 Diphosphate (R09248, EC 2.5.1.90). Catalysed by octaprenyl-diphosphate synthase: ispB (Mex_1p3319).
Geranylgeranyl diphosphate => Phytyl diphosphate. Geranylgeranyl diphosphate + 3 H+ + 3 NADPH <=> Phytyl diphosphate + 3 NADP+ (R02063, EC 1.3.1.83). Catalysed by geranylgeranyl diphosphate/geranylgeranyl-bacteriochlorophyllide a reductase: bchP (Mex_1p5279).
